One subsystem of Veillonella_7 (cgj-tang/MAMBO_MCMC_run), a genome-scale metabolic model of an organism or community that the file does not name: 12 reactions and 15 genes.
The model file names no subsystems; reactions are grouped by the subsystem or pathway that their identifiers have in BiGG, VMH, KEGG or MetaCyc, so a group may be only a fragment of its pathway.

1. L-Homoserine:NADP+ oxidoreductase, EC 1.1.1.3
   NADP + L-Homoserine <-> NADPH + H+ + L-Aspartate4-semialdehyde  (cytosol_0)
   Genes: kb|g.2971.peg.6

2. L-Homoserine:NAD+ oxidoreductase, EC 1.1.1.3
   NAD + L-Homoserine <-> NADH + H+ + L-Aspartate4-semialdehyde  (cytosol_0)
   Genes: kb|g.2971.peg.6

3. 3-Phospho-D-glycerate:NAD+ 2-oxidoreductase, EC 1.1.1.95
   NAD + 3-Phosphoglycerate <-> NADH + H+ + 3-Phosphonooxypyruvate  (cytosol_0)
   Genes: (kb|g.2971.peg.1524) or (kb|g.2971.peg.652)

4. ATP:L-homoserine O-phosphotransferase, EC 2.7.1.39
   ATP + L-Homoserine <-> ADP + O-Phospho-L-homoserine  (cytosol_0)
   Genes: kb|g.2971.peg.156

5. O-Phospho-L-homoserine phospho-lyase (adding water), EC 4.2.3.1, 4.2.99.2
   H2O + O-Phospho-L-homoserine -> Phosphate + H+ + L-Threonine  (cytosol_0)
   Genes: kb|g.2971.peg.41

6. L-threonine ammonia-lyase, EC 4.3.1.19
   L-Threonine -> NH3 + 2-Oxobutyrate  (cytosol_0)
   Genes: (kb|g.2971.peg.307) or (kb|g.2971.peg.375)

7. 5,10-Methylenetetrahydrofolate:glycine hydroxymethyltransferase, EC 2.1.2.1
   H2O + Glycine + 5-10-Methylenetetrahydrofolate <-> L-Serine + Tetrahydrofolate  (cytosol_0)
   Genes: kb|g.2971.peg.805

8. L-Serine hydro-lyase (adding indoleglycerol-phosphate), EC 4.2.1.20
   L-Serine + Indoleglycerol phosphate -> H2O + L-Tryptophan + Glyceraldehyde3-phosphate  (cytosol_0)
   Genes: (kb|g.2971.peg.1600) and (kb|g.2971.peg.1267)

9. L-serine ammonia-lyase, EC 4.2.1.13, 4.3.1.17, 4.3.1.19
   L-Serine -> NH3 + Pyruvate  (cytosol_0)
   Genes: (kb|g.2971.peg.52) and (kb|g.2971.peg.170)

10. ATP:L-aspartate 4-phosphotransferase, EC 2.7.2.4
   ATP + L-Aspartate + H+ <-> ADP + 4-Phospho-L-aspartate  (cytosol_0)
   Genes: kb|g.2971.peg.623

11. L-Aspartate-4-semialdehyde:NADP+ oxidoreductase (phosphorylating), EC 1.2.1.11
   NADPH + 4-Phospho-L-aspartate -> NADP + Phosphate + L-Aspartate4-semialdehyde  (cytosol_0)
   Genes: kb|g.2971.peg.937

12. dihydrolipoylprotein:NAD+ oxidoreductase, EC 1.8.1.4
   NAD + Dihydrolipolprotein <-> NADH + H+ + Lipoylprotein  (cytosol_0)
   Genes: kb|g.2971.peg.1445

Subsystem: Glycine, serine and threonine metabolism